Pathway: Lipoic acid metabolism - Achromobacter sp. HNDS-1
KEGG pathway achh00785
Organism: Achromobacter sp. HNDS-1 (Prokaryotes > Bacteria > Betaproteobacteria > Achromobacter)
Derived from the reference map by orthology, which does not show that the pathway is active here.
Only part of this genome's gene assignments is listed here.
Class: Metabolism > Metabolism of cofactors and vitamins

Lipoic acid biosynthesis, plants and bacteria, octanoyl-ACP => dihydrolipoyl-E2/H (module M00881, complete in this genome):
1) Octanoyl-[acp] => [Lipoyl-carrier protein E2]-N6-octanoyl-L-lysine. Octanoyl-[acp] + Lipoyl-carrier protein E2 <=> [Lipoyl-carrier protein E2]-N6-octanoyl-L-lysine + Acyl-carrier protein (R12427, EC 2.3.1.181). Catalysed by lipoyl(octanoyl) transferase: lipB (ABFG95_13895).
2) [Lipoyl-carrier protein E2]-N6-octanoyl-L-lysine => Enzyme N6-(dihydrolipoyl)lysine. [Lipoyl-carrier protein E2]-N6-octanoyl-L-lysine + [Fe-S] cluster scaffold protein carrying a [4Fe-4S]2+ cluster + 2 S-Adenosyl-L-methionine + 2 Reduced [2Fe-2S] ferredoxin + 8 H+ <=> Enzyme N6-(dihydrolipoyl)lysine + [Fe-S] cluster scaffold protein + 2 Hydrogen sulfide + 4 Fe2+ + 2 L-Methionine + 2 5'-Deoxyadenosine + 2 Oxidized [2Fe-2S] ferredoxin (R12423, EC 2.8.1.8). Catalysed by lipoyl synthase: lipA (ABFG95_13880).
3) From the substrate of step 1: Octanoyl-[acp] => [Glycine cleavage system H]-N6-octanoyl-L-lysine. Octanoyl-[acp] + Glycine cleavage system H <=> [Glycine cleavage system H]-N6-octanoyl-L-lysine + Acyl-carrier protein (R12428, EC 2.3.1.181). Catalysed by lipoyl(octanoyl) transferase: lipB.
4) [Glycine cleavage system H]-N6-octanoyl-L-lysine => Dihydrolipoylprotein. [Glycine cleavage system H]-N6-octanoyl-L-lysine + [Fe-S] cluster scaffold protein carrying a [4Fe-4S]2+ cluster + 2 S-Adenosyl-L-methionine + 2 Reduced [2Fe-2S] ferredoxin + 8 H+ <=> Dihydrolipoylprotein + [Fe-S] cluster scaffold protein + 2 Hydrogen sulfide + 4 Fe2+ + 2 L-Methionine + 2 5'-Deoxyadenosine + 2 Oxidized [2Fe-2S] ferredoxin (R12424, EC 2.8.1.8). Catalysed by lipoyl synthase: lipA.

Glycine cleavage system (module M00621, partly present):
1) Glycine + Lipoylprotein <=> [Protein]-S8-aminomethyldihydrolipoyllysine + CO2 (R03425, EC 1.4.4.2). Catalysed by glycine cleavage system P protein (glycine dehydrogenase): gcvP (ABFG95_11205).
2) [Protein]-S8-aminomethyldihydrolipoyllysine + Tetrahydrofolate <=> Dihydrolipoylprotein + 5,10-Methylenetetrahydrofolate + Ammonia (R04125, EC 2.1.2.10). Catalysed by glycine cleavage system T protein (aminomethyltransferase): gcvT (ABFG95_11215).
3) Dihydrolipoylprotein <=> Lipoylprotein. Reaction R03815.
4) From the substrate of step 2: Glycine + Tetrahydrofolate => Ammonia + 5,10-Methylenetetrahydrofolate. Glycine + Tetrahydrofolate + NAD+ <=> 5,10-Methylenetetrahydrofolate + Ammonia + CO2 + NADH + H+ (R01221, EC 1.4.1.27). Catalysed by glycine cleavage system P protein (glycine dehydrogenase): gcvP; glycine cleavage system T protein (aminomethyltransferase): gcvT; glycine cleavage system H protein: gcvH (ABFG95_11210).

Further reactions:
- Pyruvate + Thiamin diphosphate => 2-(alpha-Hydroxyethyl)thiamine diphosphate. Pyruvate + Thiamin diphosphate <=> 2-(alpha-Hydroxyethyl)thiamine diphosphate + CO2 (R00014, EC 1.2.4.1). Catalysed by pyruvate dehydrogenase E1 component: mdeB (ABFG95_21805), aceE (ABFG95_25190), aceE (ABFG95_26280).
- 2-(alpha-Hydroxyethyl)thiamine diphosphate + Enzyme N6-(lipoyl)lysine <=> [Dihydrolipoyllysine-residue acetyltransferase] S-acetyldihydrolipoyllysine + Thiamin diphosphate (R03270, EC 1.2.4.1). Catalysed by pyruvate dehydrogenase E1 component: mdeB, aceE.
- Links Thiamin diphosphate + 3-Methyl-2-oxobutanoic acid and 2-Methyl-1-hydroxypropyl-ThPP. 3-Methyl-2-oxobutanoic acid + Thiamin diphosphate <=> 2-Methyl-1-hydroxypropyl-ThPP + CO2 (R07599, EC 1.2.4.4). Catalysed by 2-oxoisovalerate dehydrogenase E1 component: ABFG95_12495.
- Links 2-Methyl-1-hydroxypropyl-ThPP + Enzyme N6-(lipoyl)lysine and Thiamin diphosphate + [Dihydrolipoyllysine-residue (2-methylpropanoyl)transferase] S-(2-methylpropanoyl)dihydrolipoyllysine. 2-Methyl-1-hydroxypropyl-ThPP + Enzyme N6-(lipoyl)lysine <=> [Dihydrolipoyllysine-residue (2-methylpropanoyl)transferase] S-(2-methylpropanoyl)dihydrolipoyllysine + Thiamin diphosphate (R07600, EC 1.2.4.4). Catalysed by 2-oxoisovalerate dehydrogenase E1 component: ABFG95_12495.
- Links Thiamin diphosphate + 4-Methyl-2-oxopentanoate and 3-Methyl-1-hydroxybutyl-ThPP. 4-Methyl-2-oxopentanoate + Thiamin diphosphate <=> 3-Methyl-1-hydroxybutyl-ThPP + CO2 (R07601, EC 1.2.4.4). Catalysed by 2-oxoisovalerate dehydrogenase E1 component: ABFG95_12495.
- Links 3-Methyl-1-hydroxybutyl-ThPP + Enzyme N6-(lipoyl)lysine and Thiamin diphosphate + [Dihydrolipoyllysine-residue (2-methylpropanoyl)transferase] S-(3-methylbutanoyl)dihydrolipoyllysine. 3-Methyl-1-hydroxybutyl-ThPP + Enzyme N6-(lipoyl)lysine <=> [Dihydrolipoyllysine-residue (2-methylpropanoyl)transferase] S-(3-methylbutanoyl)dihydrolipoyllysine + Thiamin diphosphate (R07602, EC 1.2.4.4). Catalysed by 2-oxoisovalerate dehydrogenase E1 component: ABFG95_12495.
- Links Thiamin diphosphate + (S)-3-Methyl-2-oxopentanoic acid and 2-Methyl-1-hydroxybutyl-ThPP. (S)-3-Methyl-2-oxopentanoic acid + Thiamin diphosphate <=> 2-Methyl-1-hydroxybutyl-ThPP + CO2 (R07603, EC 1.2.4.4). Catalysed by 2-oxoisovalerate dehydrogenase E1 component: ABFG95_12495.
- Links 2-Methyl-1-hydroxybutyl-ThPP + Enzyme N6-(lipoyl)lysine and Thiamin diphosphate + [Dihydrolipoyllysine-residue (2-methylpropanoyl)transferase] S-(2-methylbutanoyl)dihydrolipoyllysine. 2-Methyl-1-hydroxybutyl-ThPP + Enzyme N6-(lipoyl)lysine <=> [Dihydrolipoyllysine-residue (2-methylpropanoyl)transferase] S-(2-methylbutanoyl)dihydrolipoyllysine + Thiamin diphosphate (R07604, EC 1.2.4.4). Catalysed by 2-oxoisovalerate dehydrogenase E1 component: ABFG95_12495.
- [Dihydrolipoyllysine-residue succinyltransferase] S-glutaryldihydrolipoyllysine => Enzyme N6-(dihydrolipoyl)lysine + Glutaryl-CoA. Glutaryl-CoA + Enzyme N6-(dihydrolipoyl)lysine <=> CoA + [Dihydrolipoyllysine-residue succinyltransferase] S-glutaryldihydrolipoyllysine (R02571, EC 2.3.1.61). Catalysed by 2-oxoglutarate dehydrogenase E2 component (dihydrolipoamide succinyltransferase): odhB (ABFG95_21845).
- [Dihydrolipoyllysine-residue succinyltransferase] S-succinyldihydrolipoyllysine => Succinyl-CoA + Enzyme N6-(dihydrolipoyl)lysine. Succinyl-CoA + Enzyme N6-(dihydrolipoyl)lysine <=> CoA + [Dihydrolipoyllysine-residue succinyltransferase] S-succinyldihydrolipoyllysine (R02570, EC 2.3.1.61). Catalysed by 2-oxoglutarate dehydrogenase E2 component (dihydrolipoamide succinyltransferase): odhB.
- (R)-Lipoate => Lipoyl-AMP. ATP + (R)-Lipoate <=> Diphosphate + Lipoyl-AMP (R07770, EC 6.3.1.20). Catalysed by lipoate---protein ligase: ABFG95_26935.
- Octanoic acid => [Lipoyl-carrier protein E2]-N6-octanoyl-L-lysine. ATP + Octanoic acid + Lipoyl-carrier protein E2 <=> [Lipoyl-carrier protein E2]-N6-octanoyl-L-lysine + AMP + Diphosphate (R12429, EC 6.3.1.20). Catalysed by lipoate---protein ligase: ABFG95_26935.
- (R)-Lipoate => Lipoylprotein. ATP + (R)-Lipoate + Glycine cleavage system H <=> Lipoylprotein + AMP + Diphosphate (R12433, EC 6.3.1.20). Catalysed by lipoate---protein ligase: ABFG95_26935.
- Dihydrolipoate => Dihydrolipoyl-AMP. ATP + Dihydrolipoate <=> Dihydrolipoyl-AMP + Diphosphate (R12434). Catalysed by lipoate---protein ligase: ABFG95_26935.
- (R)-Lipoate => Enzyme N6-(lipoyl)lysine. ATP + (R)-Lipoate + Lipoyl-carrier protein E2 <=> Enzyme N6-(lipoyl)lysine + AMP + Diphosphate (R12449, EC 6.3.1.20). Catalysed by lipoate---protein ligase: ABFG95_26935.

Modules complete in this genome:
- Lipoic acid biosynthesis, plants and bacteria, octanoyl-ACP => dihydrolipoyl-E2/H (M00881)
